SRR9205608.asm1 (Gibbons-Lab/2021_microbiome_course_data): Nucleotide Metabolism
Organism: an organism or community that the file does not name
47 reactions and 19 genes.
The model file names no subsystems; reactions are grouped by the subsystem or pathway that their identifiers have in BiGG, VMH, KEGG or MetaCyc, so a group may be only a fragment of its pathway.

1. Adenylate kinase (Inorganic triphosphate), EC 2.7.4.3
   AMP + Inorganic triphosphate <=> ADP + Diphosphate  (cytosol)
   Genes: k141_89_14

2. Adenylate kinase (Inorganic triphosphate)
   AMP + Inorganic triphosphate <=> ADP + Diphosphate  (cytosol)
   Genes: k141_89_14

3. NCAIR synthetase and NCAIR mutase
   5-amino-1-(5-phospho-D-ribosyl)imidazole + ATP + Bicarbonate => 5-amino-1-(5-phospho-D-ribosyl)imidazole-4-carboxylate + ADP + H+ + Phosphate  (cytosol)
   Genes: k141_76_103

4. Aspartate carbamoyltransferase
   L-Aspartate + Carbamoyl phosphate => N-Carbamoyl-L-aspartate + H+ + Phosphate  (cytosol)
   Genes: k141_28_7

5. ATP pyridoxal 5'-phosphotransferase
   ATP + Pyridoxamine => ADP + Pyridoxamine 5'-phosphate + H+  (cytosol)
   Genes: k141_110_120

6. DTTP cytidine 5'-phosphotransferase
   Cytidine + DTTP <=> CMP + DTDP + H+  (cytosol)
   Genes: k141_123_59

7. CMP deaminase, EC 3.5.4.12
   CMP + H2O + H+ => Ammonium + UMP  (cytosol)
   Genes: k141_107_56 or k141_92_131

8. CTP synthase  NH3, EC 6.3.4.2
   ATP + Ammonium + UTP => ADP + CTP + 2 H+ + Phosphate  (cytosol)
   Genes: k141_112_132

9. Cytidine kinase (ATP)
   ATP + Cytidine => ADP + CMP + H+  (cytosol)
   Genes: k141_123_59

10. Cytidine kinase (GTP)
   Cytidine + GTP => CMP + GDP + H+  (cytosol)
   Genes: k141_123_59

11. Cytidylate kinase (dCMP,dGTP)
   Cytidine + DGTP <=> CMP + DGDP + H+  (cytosol)
   Genes: k141_123_59

12. DATP cytidine 5'-phosphotransferase
   Cytidine + DATP => CMP + DADP + H+  (cytosol)
   Genes: k141_123_59

13. DATP uridine 5'-phosphotransferase
   DATP + Uridine => DADP + UMP + H+  (cytosol)
   Genes: k141_123_59

14. DCTP cytidine 5'-phosphotransferase
   Cytidine + DCTP => CMP + DCDP + H+  (cytosol)
   Genes: k141_123_59

15. DGTP uridine 5'-phosphotransferase
   DGTP + Uridine => DGDP + UMP + H+  (cytosol)
   Genes: k141_123_59

16. Dihydoorotic acid dehydrogenase NAD
   (S)-Dihydroorotate + Nicotinamide adenine dinucleotide => H+ + Nicotinamide adenine dinucleotide - reduced + Orotate  (cytosol)
   Genes: k141_96_97 and k141_96_98

17. Deoxyribokinase
   ATP + Deoxyribose => 2-Deoxy-D-ribose 5-phosphate + ADP + H+  (cytosol)
   Genes: k141_106_70

18. DTTP uridine 5'-phosphotransferase
   DTTP + Uridine => DTDP + UMP + H+  (cytosol)
   Genes: k141_123_59

19. DUTP cytidine 5'-phosphotransferase
   Cytidine + DUTP => CMP + DUDP + H+  (cytosol)
   Genes: k141_123_59

20. DUTP diphosphatase
   DUTP + H2O => DUMP + Diphosphate + H+  (cytosol)
   Genes: k141_121_15

21. 5'-nucleotidase (dUMP)
   DUMP + H2O => Deoxyuridine + Phosphate  (cytosol)
   Genes: k141_37_97 or k141_76_72

22. Deoxyuridine kinase (ATP:Deoxyuridine)
   ATP + Deoxyuridine => ADP + DUMP + H+  (cytosol)
   Genes: k141_37_97

23. Deoxyuridine phosphorylase
   Deoxyuridine + Phosphate <=> 2-Deoxy-D-ribose 1-phosphate + Uracil  (cytosol)
   Genes: k141_77_13

24. Purine-nucleoside phosphorylase (Deoxyadenosine)
   Deoxyadenosine + Phosphate <=> 2-Deoxy-D-ribose 1-phosphate + Adenine  (cytosol)
   Genes: k141_77_13

25. Purine-nucleoside phosphorylase (Deoxyguanosine)
   Deoxyguanosine + Phosphate <=> 2-Deoxy-D-ribose 1-phosphate + Guanine  (cytosol)
   Genes: k141_77_13

26. Purine-nucleoside phosphorylase (Deoxyinosine)
   Deoxyinosine + Phosphate <=> 2-Deoxy-D-ribose 1-phosphate + Hypoxanthine  (cytosol)
   Genes: k141_77_13

27. Purine-nucleoside phosphorylase (Inosine)
   Inosine + Phosphate <=> Hypoxanthine + Alpha-D-Ribose 1-phosphate  (cytosol)
   Genes: k141_77_13

28. Purine-nucleoside phosphorylase (Adenosine)
   Adenosine + Phosphate <=> Adenine + Alpha-D-Ribose 1-phosphate  (cytosol)
   Genes: k141_77_13

29. Purine-nucleoside phosphorylase (Xanthosine)
   Phosphate + Xanthosine <=> Alpha-D-Ribose 1-phosphate + Xanthine  (cytosol)
   Genes: k141_77_13

30. DUTP uridine 5'-phosphotransferase
   DUTP + Uridine => DUDP + UMP + H+  (cytosol)
   Genes: k141_123_59

31. Glutamyl-tRNA synthetase
   ATP + L-Glutamate + TRNA (Glu) => AMP + L-Glutamyl-tRNA(Glu) + Diphosphate  (cytosol)
   Genes: k141_79_82

32. 5-Methylcytosine aminohydrolase, EC 3.5.4.1
   5-Methylcytosine + H2O + H+ => Ammonium + Thymine  (cytosol)
   Genes: k141_37_135

33. Nucleoside triphosphate pyrophosphorylase (ditp)
   DITP(4-) + H2O => DIMP C10H12N4O7P + Diphosphate + H+  (cytosol)
   Genes: k141_135_155

34. Nucleoside triphosphate pyrophosphorylase (xtp)
   H2O + XTP => Diphosphate + Xanthosine 5'-phosphate + H+  (cytosol)
   Genes: k141_135_155

35. Nucleoside triphosphate pyrophosphorylase (dgtp)
   DGTP + H2O => DGMP + Diphosphate + H+  (cytosol)
   Genes: k141_135_155

36. Nucleoside triphosphate pyrophosphorylase (gtp)
   GTP + H2O => GMP + Diphosphate + H+  (cytosol)
   Genes: k141_135_155

37. Nucleoside triphosphate pyrophosphorylase (utp)
   H2O + UTP => Diphosphate + UMP + H+  (cytosol)
   Genes: k141_135_155

38. Nucleoside triphosphate pyrophosphorylase (itp)
   H2O + ITP => IMP + Diphosphate + H+  (cytosol)
   Genes: k141_135_155

39. Purine-nucleoside phosphorylase (Guanosine)
   Guanosine + Phosphate => Guanine + Alpha-D-Ribose 1-phosphate  (cytosol)
   Genes: k141_77_13

40. Thymidine kinase (ATP:thymidine)
   ATP + Thymidine => ADP + DTMP + H+  (cytosol)
   Genes: k141_37_97

41. UTP cytidine 5'-phosphotransferase
   Cytidine + UTP => CMP + UDP + H+  (cytosol)
   Genes: k141_123_59

42. DCTP uridine 5'-phosphotransferase
   DCTP + Uridine => DCDP + UMP + H+  (cytosol)
   Genes: k141_123_59

43. UTP uridine 5'-phosphotransferase
   Uridine + UTP => UDP + UMP + H+  (cytosol)
   Genes: k141_123_59

44. Uridine kinase (ATP:Uridine)
   ATP + Uridine => ADP + UMP + H+  (cytosol)
   Genes: k141_123_59

45. Uridine kinase (GTP:Uridine)
   GTP + Uridine => GDP + UMP + H+  (cytosol)
   Genes: k141_123_59

46. Uridine kinase (ITP:Uridine)
   ITP + Uridine => IDP + UMP + H+  (cytosol)
   Genes: k141_123_59

47. ITP cytidine 5'-phosphotransferase
   Cytidine + ITP => CMP + IDP + H+  (cytosol)
   Genes: k141_22_121